A KEGG organism pathway
Organism: Bradyrhizobium pachyrhizi (Prokaryotes > Bacteria > Alphaproteobacteria > Bradyrhizobium) (part 2 of 3)
Projected from a reference pathway through KEGG orthologs, so not all of it need apply to this organism.

## Reaction sequence 17
7) Precorrin 2 <=> Sirohydrochlorin. Precorrin 2 + NAD+ <=> Sirohydrochlorin + NADH + H+ (R03947, EC 1.3.1.76). Catalysed by uroporphyrin-III C-methyltransferase / precorrin-2 dehydrogenase / sirohydrochlorin ferrochelatase: cysG.
8) Sirohydrochlorin <=> Siroheme. Siroheme + 2 H+ <=> Fe2+ + Sirohydrochlorin (R02864, EC 4.99.1.4). Catalysed by uroporphyrin-III C-methyltransferase / precorrin-2 dehydrogenase / sirohydrochlorin ferrochelatase: cysG.

## Reaction sequence 18 (genes listed for only part of it)
1) Chorismate <=> 4-Hydroxybenzoate. Reaction R01302. No gene is listed for this step.
2) 4-Hydroxybenzoate + all-trans-Polyprenyl diphosphate <=> 4-Hydroxy-3-polyprenylbenzoate. all-trans-Polyprenyl diphosphate + 4-Hydroxybenzoate <=> 4-Hydroxy-3-polyprenylbenzoate + Diphosphate (R05000, EC 2.5.1.39). Catalysed by 4-hydroxybenzoate polyprenyltransferase: ubiA (QA639_07390).
3) 4-Hydroxy-3-polyprenylbenzoate <=> 2-Polyprenylphenol. Reaction R04985. No gene is listed for this step.
4) 2-Polyprenylphenol <=> 2-Polyprenyl-6-hydroxyphenol. Reaction R08768. No gene is listed for this step.
5) 2-Polyprenyl-6-hydroxyphenol <=> 2-Polyprenyl-6-methoxyphenol. 2-Polyprenyl-6-hydroxyphenol + S-Adenosyl-L-methionine <=> 2-Polyprenyl-6-methoxyphenol + S-Adenosyl-L-homocysteine (R08769, EC 2.1.1.222). Catalysed by 2-polyprenyl-6-hydroxyphenyl methylase / 3-demethylubiquinone-9 3-methyltransferase: ubiG (QA639_40935).
6) 2-Polyprenyl-6-methoxyphenol <=> 2-Methoxy-6-all-trans-polyprenyl-1,4-benzoquinol. 2-Polyprenyl-6-methoxyphenol + Oxygen <=> 2-Methoxy-6-all-trans-polyprenyl-1,4-benzoquinol + H2O (R12658, EC 1.14.13.-). Catalysed by 2-octaprenyl-6-methoxyphenol hydroxylase: QA639_01215, QA639_22595.
7) 2-Methoxy-6-all-trans-polyprenyl-1,4-benzoquinol <=> 5-Methoxy-2-methyl-3-(all-trans-polyprenyl)benzene-1,4-diol. S-Adenosyl-L-methionine + 2-Methoxy-6-all-trans-polyprenyl-1,4-benzoquinol <=> S-Adenosyl-L-homocysteine + 5-Methoxy-2-methyl-3-(all-trans-polyprenyl)benzene-1,4-diol (R09737, EC 2.1.1.201). Catalysed by demethylmenaquinone methyltransferase / 2-methoxy-6-polyprenyl-1,4-benzoquinol methylase: ubiE (QA639_00350).
8) 5-Methoxy-2-methyl-3-(all-trans-polyprenyl)benzene-1,4-diol <=> 3-Demethylubiquinol. Reaction R12067. No gene is listed for this step.
9) 3-Demethylubiquinol <=> Ubiquinol. S-Adenosyl-L-methionine + 3-Demethylubiquinol <=> S-Adenosyl-L-homocysteine + Ubiquinol (R12657, EC 2.1.1.64). Catalysed by 2-polyprenyl-6-hydroxyphenyl methylase / 3-demethylubiquinone-9 3-methyltransferase: ubiG.

## Reaction sequence 19 (genes listed for only part of it)
1) Ammonia <=> L-Glutamine. ATP + L-Glutamate + Ammonia <=> ADP + Orthophosphate + L-Glutamine (R00253, EC 6.3.1.2). Catalysed by glutamine synthetase: QA639_04245, QA639_19965, glnA (QA639_24285), QA639_33240.
2) L-Glutamine <=> Carbamoyl phosphate. 2 ATP + L-Glutamine + HCO3- + H2O <=> 2 ADP + Orthophosphate + L-Glutamate + Carbamoyl phosphate (R00575, EC 6.3.5.5). Catalysed by carbamoyl-phosphate synthase large subunit: carB (QA639_07795), QA639_29510; carbamoyl-phosphate synthase small subunit: carA (QA639_07830).
3) Carbamoyl phosphate <=> L-Citrulline. Carbamoyl phosphate + L-Ornithine <=> Orthophosphate + L-Citrulline (R01398, EC 2.1.3.3). Catalysed by ornithine carbamoyltransferase: argF (QA639_04370).
4) L-Citrulline <=> N-(L-Arginino)succinate. ATP + L-Citrulline + L-Aspartate <=> AMP + Diphosphate + N-(L-Arginino)succinate (R01954, EC 6.3.4.5). Catalysed by argininosuccinate synthase: argG (QA639_01695).
5) N-(L-Arginino)succinate <=> L-Arginine. N-(L-Arginino)succinate <=> Fumarate + L-Arginine (R01086, EC 4.3.2.1). Catalysed by argininosuccinate lyase: argH (QA639_05345).
6) L-Arginine <=> CO2 + Ammonia. Reaction R13308. No gene is listed for this step.

## Reaction sequence 20 (genes listed for only part of it)
1) Dimethylallyl diphosphate + Isopentenyl diphosphate <=> Geranyl diphosphate. Dimethylallyl diphosphate + Isopentenyl diphosphate <=> Diphosphate + Geranyl diphosphate (R01658, EC 2.5.1.1). Catalysed by farnesyl diphosphate synthase: QA639_34635, QA639_41075.
2) Geranyl diphosphate + Isopentenyl diphosphate <=> trans,trans-Farnesyl diphosphate. Geranyl diphosphate + Isopentenyl diphosphate <=> Diphosphate + trans,trans-Farnesyl diphosphate (R02003, EC 2.5.1.10). Catalysed by farnesyl diphosphate synthase: QA639_34635, QA639_41075.
3) trans,trans-Farnesyl diphosphate + Isopentenyl diphosphate <=> Geranylgeranyl diphosphate. Reaction R02061. No gene is listed for this step.

## Further reactions
* Geranylgeranyl diphosphate <=> Prephytoene diphosphate. 2 Geranylgeranyl diphosphate <=> Diphosphate + Prephytoene diphosphate (R02065, EC 2.5.1.32). Catalysed by 15-cis-phytoene synthase: QA639_22120.
* Prephytoene diphosphate <=> 15-cis-Phytoene. Prephytoene diphosphate <=> Diphosphate + 15-cis-Phytoene (R04218, EC 2.5.1.32). Catalysed by 15-cis-phytoene synthase: QA639_22120.
* Acetyl-CoA <=> Acetoacetyl-CoA. 2 Acetyl-CoA <=> CoA + Acetoacetyl-CoA (R00238, EC 2.3.1.9). Catalysed by acetyl-CoA C-acetyltransferase: QA639_08235, QA639_10990, QA639_15145, QA639_18680, QA639_18775, QA639_25850, QA639_30600, QA639_36280, QA639_38945, QA639_39290, QA639_39605, QA639_41030.
* (5S,6S)-6-Amino-5-hydroxycyclohexa-1,3-diene-1-carboxylate <=> (1R,6S)-6-Amino-5-oxocyclohex-2-ene-1-carboxylate (R09707, EC 5.3.3.17). Catalysed by trans-2,3-dihydro-3-hydroxyanthranilate isomerase: QA639_27550.
* 5-Methylphenazine-1-carboxylate <=> Pyocyanine. 5-Methylphenazine-1-carboxylate + NADH + Oxygen <=> Pyocyanine + NAD+ + CO2 + H2O (R11346, EC 1.14.13.218). Catalysed by 5-methylphenazine-1-carboxylate 1-monooxygenase: QA639_11310.
* Demethylmenaquinol <=> Menaquinol. Demethylmenaquinol + S-Adenosyl-L-methionine <=> Menaquinol + S-Adenosyl-L-homocysteine (R09736, EC 2.1.1.163). Catalysed by demethylmenaquinone methyltransferase / 2-methoxy-6-polyprenyl-1,4-benzoquinol methylase: ubiE.
* D-Fructose 6-phosphate <=> D-Mannose 6-phosphate. D-Mannose 6-phosphate <=> D-Fructose 6-phosphate (R00772, EC 5.3.1.8). Catalysed by mannose-1-phosphate guanylyltransferase / mannose-6-phosphate isomerase: QA639_29160.
* D-Mannose 6-phosphate <=> D-Mannose 1-phosphate (R01818, EC 5.4.2.8). Catalysed by phosphomannomutase / phosphoglucomutase: QA639_03490.
* D-Mannose 1-phosphate <=> GDP-mannose. GTP + D-Mannose 1-phosphate <=> Diphosphate + GDP-mannose (R00885, EC 2.7.7.13). Catalysed by mannose-1-phosphate guanylyltransferase / mannose-6-phosphate isomerase: QA639_29160.
* L-Galactose <=> L-Galactono-1,4-lactone. L-Galactose + NAD+ <=> L-Galactono-1,4-lactone + NADH + H+ (R07675, EC 1.1.1.122). Catalysed by D-threo-aldose 1-dehydrogenase: QA639_10390.
* Glycine <=> 5-Aminolevulinate. Succinyl-CoA + Glycine <=> 5-Aminolevulinate + CoA + CO2 (R00830, EC 2.3.1.37). Catalysed by 5-aminolevulinate synthase: hemA (QA639_04505).
* Anthranilate <=> Anthraniloyl-CoA. ATP + Anthranilate + CoA <=> AMP + Diphosphate + Anthraniloyl-CoA (R00982, EC 6.2.1.32). Catalysed by 2-aminobenzoate-CoA ligase: QA639_16750.
* Anthraniloyl-CoA <=> 2-Methylquinolin-4-ol. Anthraniloyl-CoA + 2 Malonyl-CoA <=> 2-Methylquinolin-4-ol + 3 CO2 + 3 CoA (R12049, EC 2.3.1.-). Catalysed by acyl carrier protein: QA639_19630, QA639_29620.
* Indoleglycerol phosphate <=> Indole. Indoleglycerol phosphate <=> Indole + D-Glyceraldehyde 3-phosphate (R02340, EC 4.2.1.20). Catalysed by tryptophan synthase alpha chain: trpA; tryptophan synthase beta chain: trpB.
* L-Methionine <=> S-Adenosyl-L-methionine. Orthophosphate + Diphosphate + S-Adenosyl-L-methionine <=> ATP + L-Methionine + H2O (R00177, EC 2.5.1.6). Catalysed by S-adenosylmethionine synthetase: metK (QA639_29300).
* Prephenate <=> Phenylpyruvate. Prephenate <=> Phenylpyruvate + H2O + CO2 (R01373, EC 4.2.1.51, 4.2.1.91). Catalysed by cyclohexadienyl dehydratase: QA639_22675; prephenate dehydratase: QA639_38685.
* Phenylpyruvate <=> L-Phenylalanine. L-Phenylalanine + 2-Oxoglutarate <=> Phenylpyruvate + L-Glutamate (R00694, EC 2.6.1.1, 2.6.1.9). Catalysed by aspartate aminotransferase: QA639_05320, QA639_36385; histidinol-phosphate aminotransferase: hisC.
* L-Arogenate <=> L-Tyrosine. L-Arogenate + NAD+ <=> L-Tyrosine + CO2 + NADH + H+ (R00732, EC 1.3.1.43). Catalysed by cyclohexadieny/prephenate dehydrogenase: QA639_05515.
* L-Arogenate <=> L-Phenylalanine. L-Arogenate <=> L-Phenylalanine + H2O + CO2 (R00691, EC 4.2.1.51, 4.2.1.91). Catalysed by cyclohexadienyl dehydratase: QA639_22675; prephenate dehydratase: QA639_38685.
* L-Glutamate + L-Cysteine => gamma-L-Glutamyl-L-cysteine. ATP + L-Glutamate + L-Cysteine <=> ADP + Orthophosphate + gamma-L-Glutamyl-L-cysteine (R00894, EC 6.3.2.2). Catalysed by glutamate---cysteine ligase: QA639_38915.
* L-Histidine => Hercynine. L-Histidine + 3 S-Adenosyl-L-methionine + H+ <=> Hercynine + 3 S-Adenosyl-L-homocysteine (R01169, EC 2.1.1.44). Catalysed by L-histidine Nalpha-methyltransferase: egtD (QA639_27840), egtD (QA639_37810).
* trans,trans-Farnesyl diphosphate <=> di-trans,poly-cis-Undecaprenyl diphosphate. trans,trans-Farnesyl diphosphate + 8 Isopentenyl diphosphate <=> di-trans,poly-cis-Undecaprenyl diphosphate + 8 Diphosphate (R06447, EC 2.5.1.31). Catalysed by undecaprenyl diphosphate synthase: QA639_23835, QA639_41600.
* trans,trans-Farnesyl diphosphate <=> all-trans-Octaprenyl diphosphate. trans,trans-Farnesyl diphosphate + 5 Isopentenyl diphosphate <=> all-trans-Octaprenyl diphosphate + 5 Diphosphate (R09248, EC 2.5.1.90). Catalysed by octaprenyl-diphosphate synthase: QA639_31845.
* Acyl-carrier protein + Malonyl-CoA <=> Malonyl-[acyl-carrier protein]. Malonyl-CoA + Acyl-carrier protein <=> CoA + Malonyl-[acyl-carrier protein] (R01626, EC 2.3.1.39). Catalysed by [acyl-carrier-protein] S-malonyltransferase: fabD (QA639_19620).
* Acetyl-CoA <=> Malonyl-CoA. ATP + Acetyl-CoA + HCO3- <=> ADP + Orthophosphate + Malonyl-CoA (R00742, EC 6.4.1.2). Catalysed by acetyl-CoA carboxylase, biotin carboxylase subunit: accC (QA639_20430); acetyl-CoA carboxylase carboxyl transferase subunit alpha: QA639_40770; acetyl-CoA carboxylase carboxyl transferase subunit beta: accD (QA639_00440); acetyl-CoA carboxylase biotin carboxyl carrier protein: accB (QA639_20435); acetyl-CoA/propionyl-CoA/long-chain acyl-CoA carboxylase, biotin carboxylase, biotin carboxyl carrier protein: QA639_33935.
* Acetaldehyde <=> Acetate. Acetaldehyde + NAD+ + H2O <=> Acetate + NADH + H+ (R00710, EC 1.2.1.3). Catalysed by aldehyde dehydrogenase (NAD+): QA639_06895, QA639_11660, QA639_12970, QA639_14560, QA639_14630.
* Acetate <=> Acetyl-CoA. ATP + Acetate + CoA <=> AMP + Diphosphate + Acetyl-CoA (R00235, EC 6.2.1.1). Catalysed by acetyl-CoA synthetase: acs (QA639_01385), QA639_07855, QA639_18850, QA639_37560.
* cis-beta-D-Glucosyl-2-hydroxycinnamate <=> cis-2-Hydroxycinnamate. cis-beta-D-Glucosyl-2-hydroxycinnamate + H2O <=> cis-2-Hydroxycinnamate + D-Glucose (R04998, EC 3.2.1.21). Catalysed by beta-glucosidase: QA639_08550.
* Acetaldehyde <=> Acetate. Acetaldehyde + NADP+ + H2O <=> Acetate + NADPH + H+ (R00711, EC 1.2.1.-). Catalysed by aldehyde dehydrogenase: QA639_27500.
* Malonyl-CoA <=> Dodecanoyl-[acyl-carrier protein]. Malonyl-CoA + Acetyl-CoA <=> Dodecanoyl-[acyl-carrier protein] (R11671). Catalysed by 3-oxoacyl-[acyl-carrier protein] reductase: QA639_05720, QA639_13870, QA639_14005, QA639_17305, QA639_18350, fabG (QA639_19625), QA639_36955, QA639_37555, QA639_38195, QA639_38200; [acyl-carrier-protein] S-malonyltransferase: fabD.
* 4-Hydroxybenzoyl-CoA <=> 4-Hydroxybenzoate. 4-Hydroxybenzoyl-CoA + H2O <=> 4-Hydroxybenzoate + CoA (R01301, EC 3.1.2.23). Catalysed by 4-hydroxybenzoyl-CoA thioesterase: QA639_39395.
* L-Aspartate <=> Oxaloacetate. L-Aspartate + 2-Oxoglutarate <=> Oxaloacetate + L-Glutamate (R00355, EC 2.6.1.1). Catalysed by aspartate aminotransferase: QA639_05320, QA639_36385.
* Oxaloacetate <=> Phosphoenolpyruvate. ATP + Oxaloacetate <=> ADP + Phosphoenolpyruvate + CO2 (R00341, EC 4.1.1.49). Catalysed by phosphoenolpyruvate carboxykinase (ATP): QA639_03995.
* Phosphoenolpyruvate + Glycerone <=> Pyruvate + Glycerone phosphate (R01012, EC 2.7.1.121). Catalysed by phosphoenolpyruvate---glycerone phosphotransferase subunit DhaK: dhaK (QA639_32345).
* Pyruvate <=> Phosphoenolpyruvate. ATP + Pyruvate <=> ADP + Phosphoenolpyruvate (R00200, EC 2.7.1.40). Catalysed by pyruvate kinase: pyk (QA639_06115), pyk (QA639_17480).
* Pyruvate <=> Acetyl-CoA. Pyruvate + CoA + NAD+ <=> Acetyl-CoA + CO2 + NADH + H+ (R00209, EC 1.2.1.104). Catalysed by pyruvate dehydrogenase E1 component subunit alpha: pdhA (QA639_23530); pyruvate dehydrogenase E1 component subunit beta: QA639_23525; pyruvate dehydrogenase E1 component: QA639_14625; dihydrolipoyl dehydrogenase: lpdA; pyruvate dehydrogenase E2 component (dihydrolipoyllysine-residue acetyltransferase): QA639_23515.
* Pyruvate <=> Acetyl-CoA. 2 Reduced ferredoxin + Acetyl-CoA + CO2 + 2 H+ <=> 2 Oxidized ferredoxin + Pyruvate + CoA (R01196, EC 1.2.7.11). Catalysed by 2-oxoglutarate/2-oxoacid ferredoxin oxidoreductase subunit alpha: QA639_32030; 2-oxoglutarate/2-oxoacid ferredoxin oxidoreductase subunit beta: QA639_32035.
* Sinapyl alcohol <=> Syringyl lignin (R03919, EC 1.11.1.21). Catalysed by catalase-peroxidase: katG (QA639_38165).
* Dopamine <=> 3,4-Dihydroxyphenylacetaldehyde. Dopamine + H2O + Oxygen <=> 3,4-Dihydroxyphenylacetaldehyde + Ammonia + Hydrogen peroxide (R04300, EC 1.4.3.21, 1.4.3.4). Catalysed by monoamine oxidase: QA639_01565, QA639_11990; primary-amine oxidase: QA639_17270.
* L-Tyrosine <=> 3-(4-Hydroxyphenyl)pyruvate. L-Tyrosine + 2-Oxoglutarate <=> 3-(4-Hydroxyphenyl)pyruvate + L-Glutamate (R00734, EC 2.6.1.1, 2.6.1.9). Catalysed by aspartate aminotransferase: QA639_05320, QA639_36385; histidinol-phosphate aminotransferase: hisC.
* Coniferyl alcohol <=> Guaiacyl lignin (R02596, EC 1.11.1.21). Catalysed by catalase-peroxidase: katG.
* 4-Coumaryl alcohol <=> p-Hydroxyphenyl lignin (R04007, EC 1.11.1.21). Catalysed by catalase-peroxidase: katG.
* Dimethylallyl diphosphate <=> tRNA containing 6-isopentenyladenosine. Dimethylallyl diphosphate + tRNA adenine <=> Diphosphate + tRNA containing 6-isopentenyladenosine (R01122, EC 2.5.1.75). Catalysed by tRNA dimethylallyltransferase: miaA (QA639_30950).
* Dimethylallyl diphosphate <=> 1-Hydroxy-2-methyl-2-butenyl 4-diphosphate. Dimethylallyl diphosphate + 2 Oxidized ferredoxin + H2O <=> 1-Hydroxy-2-methyl-2-butenyl 4-diphosphate + 2 Reduced ferredoxin + 2 H+ (R08210, EC 1.17.7.4). Catalysed by 4-hydroxy-3-methylbut-2-en-1-yl diphosphate reductase: ispH.
* Menaquinone <=> Menaquinol. Menaquinone + H+ + NADH <=> Menaquinol + NAD+ (R02964, EC 1.6.5.2). Catalysed by NAD(P)H dehydrogenase (quinone): QA639_11780; NAD(P)H dehydrogenase (quinone): wrbA (QA639_07110).
* Phenazine-1-carboxylate <=> 1-Hydroxyphenazine. Phenazine-1-carboxylate + NADH + Oxygen + H+ <=> 1-Hydroxyphenazine + NAD+ + CO2 + H2O (R11578, EC 1.14.13.218). Catalysed by 5-methylphenazine-1-carboxylate 1-monooxygenase: QA639_11310.
* Phylloquinol <=> Phylloquinone. Phylloquinone + NADH + H+ <=> Phylloquinol + NAD+ (R03816, EC 1.6.5.2). Catalysed by NAD(P)H dehydrogenase (quinone): QA639_11780; NAD(P)H dehydrogenase (quinone): wrbA.
* 2-Oxoglutarate <=> Succinyl-CoA. 2 Reduced ferredoxin + Succinyl-CoA + CO2 + 2 H+ <=> 2 Oxidized ferredoxin + 2-Oxoglutarate + CoA (R01197, EC 1.2.7.11, 1.2.7.3). Catalysed by 2-oxoglutarate/2-oxoacid ferredoxin oxidoreductase subunit alpha: QA639_32030; 2-oxoglutarate/2-oxoacid ferredoxin oxidoreductase subunit beta: QA639_32035.
* 2-Oxoglutarate <=> Succinyl-CoA. 2-Oxoglutarate + CoA + NAD+ <=> Succinyl-CoA + CO2 + NADH + H+ (R08549, EC 1.2.1.105). Catalysed by 2-oxoglutarate dehydrogenase E1 component: QA639_02105; dihydrolipoyl dehydrogenase: lpdA; 2-oxoglutarate dehydrogenase E2 component (dihydrolipoamide succinyltransferase): odhB (QA639_02110).
* L-Glutamate <=> 2-Oxoglutarate. 2 L-Glutamate + NADP+ <=> L-Glutamine + 2-Oxoglutarate + NADPH + H+ (R00114, EC 1.4.1.13). Catalysed by glutamate synthase (NADPH) large chain: gltB (QA639_36495); glutamate synthase (NADPH) small chain: QA639_36500.
* L-Glutamate <=> L-Glutamyl 5-phosphate. ATP + L-Glutamate <=> ADP + L-Glutamyl 5-phosphate (R00239, EC 2.7.2.11). Catalysed by glutamate 5-kinase: proB (QA639_02230).
* L-Glutamate <=> N-Acetyl-L-glutamate. Acetyl-CoA + L-Glutamate <=> CoA + N-Acetyl-L-glutamate (R00259, EC 2.3.1.1). Catalysed by glutamate N-acetyltransferase / amino-acid N-acetyltransferase: argJ (QA639_40880).
* N-Acetyl-L-glutamate <=> N-Acetyl-L-glutamate 5-phosphate. ATP + N-Acetyl-L-glutamate <=> ADP + N-Acetyl-L-glutamate 5-phosphate (R02649, EC 2.7.2.8). Catalysed by acetylglutamate kinase: argB (QA639_03605).
* Links L-2,4-Diaminobutanoate and 1,3-Diaminopropane. L-2,4-Diaminobutanoate <=> 1,3-Diaminopropane + CO2 (R07650, EC 4.1.1.86). Catalysed by L-2,4-diaminobutyrate decarboxylase: QA639_33605.
* Uroporphyrinogen I <=> Coproporphyrinogen I. Uroporphyrinogen I <=> Coproporphyrinogen I + 4 CO2 (R04972, EC 4.1.1.37). Catalysed by uroporphyrinogen decarboxylase: hemE.
* 13(1)-Oxo-magnesium-protoporphyrin IX 13-monomethyl ester <=> Divinylprotochlorophyllide. 13(1)-Oxo-magnesium-protoporphyrin IX 13-monomethyl ester + S-Adenosyl-L-methionine <=> Divinylprotochlorophyllide + 5'-Deoxyadenosine + L-Methionine (R06270, EC 1.21.98.3). Catalysed by anaerobic magnesium-protoporphyrin IX monomethyl ester cyclase: bchE (QA639_41595).
* 13(1)-Hydroxy-magnesium-protoporphyrin IX 13-monomethyl ester <=> 13(1)-Oxo-magnesium-protoporphyrin IX 13-monomethyl ester. 13(1)-Hydroxy-magnesium-protoporphyrin IX 13-monomethyl ester + S-Adenosyl-L-methionine <=> 13(1)-Oxo-magnesium-protoporphyrin IX 13-monomethyl ester + 5'-Deoxyadenosine + L-Methionine (R06269, EC 1.21.98.3). Catalysed by anaerobic magnesium-protoporphyrin IX monomethyl ester cyclase: bchE.
* Magnesium protoporphyrin monomethyl ester <=> 13(1)-Hydroxy-magnesium-protoporphyrin IX 13-monomethyl ester. Magnesium protoporphyrin monomethyl ester + S-Adenosyl-L-methionine + H2O <=> 13(1)-Hydroxy-magnesium-protoporphyrin IX 13-monomethyl ester + 5'-Deoxyadenosine + L-Methionine (R06268, EC 1.21.98.3). Catalysed by anaerobic magnesium-protoporphyrin IX monomethyl ester cyclase: bchE.
* Heme <=> Heme O. Heme + H2O + trans,trans-Farnesyl diphosphate <=> Heme O + Diphosphate (R07411, EC 2.5.1.141). Catalysed by heme o synthase: QA639_26760, QA639_38845.
* Heme O <=> Heme A. Heme O + H2O + 2 Acceptor <=> Heme A + 2 Reduced acceptor (R07412, EC 1.17.99.9). Catalysed by heme a synthase: QA639_24395.
* Heme <=> Biliverdin-IX-delta. Heme + 3 Reduced acceptor + 3 Oxygen <=> Biliverdin-IX-delta + CO + Fe2+ + 3 Acceptor + 3 H2O (R11816, EC 1.14.99.58). Catalysed by heme oxygenase (biliverdin-IX-beta and delta-forming): QA639_03990.
* 3-Phospho-D-glycerate <=> 3-Phospho-D-glyceroyl phosphate. ATP + 3-Phospho-D-glycerate <=> ADP + 3-Phospho-D-glyceroyl phosphate (R01512, EC 2.7.2.3). Catalysed by phosphoglycerate kinase: QA639_36860.
* 3-Phospho-D-glycerate <=> 3-Phosphonooxypyruvate. 3-Phospho-D-glycerate + NAD+ <=> 3-Phosphonooxypyruvate + NADH + H+ (R01513, EC 1.1.1.95). Catalysed by D-3-phosphoglycerate dehydrogenase / 2-oxoglutarate reductase: QA639_10890, serA (QA639_11710), QA639_15060, QA639_16645, QA639_22690, QA639_31105, QA639_32555, QA639_36185, serA (QA639_36285).
* L-Serine <=> Pyruvate. L-Serine <=> Pyruvate + Ammonia (R00220, EC 4.3.1.19). Catalysed by threonine dehydratase: QA639_29100, QA639_30940, ilvA (QA639_32610), QA639_41580.
* L-Serine <=> O-Phospho-L-serine. O-Phospho-L-serine + H2O <=> L-Serine + Orthophosphate (R00582, EC 3.1.3.3). Catalysed by phosphoserine phosphatase: serB (QA639_30955).
* O-Phospho-L-serine <=> 3-Phosphonooxypyruvate. O-Phospho-L-serine + 2-Oxoglutarate <=> 3-Phosphonooxypyruvate + L-Glutamate (R04173, EC 2.6.1.52). Catalysed by phosphoserine aminotransferase: QA639_36290.
* L-Cystathionine <=> L-Homocysteine. L-Cystathionine + H2O <=> L-Homocysteine + Ammonia + Pyruvate (R01286, EC 4.4.1.13). Catalysed by cysteine-S-conjugate beta-lyase: metC (QA639_23290).
* L-Homocysteine <=> L-Methionine. 5-Methyltetrahydrofolate + L-Homocysteine <=> Tetrahydrofolate + L-Methionine (R00946, EC 2.1.1.13). Catalysed by 5-methyltetrahydrofolate--homocysteine methyltransferase: metH (QA639_38700).
* 2-(2'-Methylthio)ethylmalic acid <=> 3-(2'-Methylthio)ethylmalic acid (R08620, EC 4.2.1.170). Catalysed by 3-isopropylmalate/(R)-2-methylmalate dehydratase large subunit: leuC, QA639_17810.
* 2-Oxo-5-methylthiopentanoic acid <=> Homomethionine. 2-Oxo-5-methylthiopentanoic acid + L-Amino acid <=> Homomethionine + 2-Oxo acid (R08622, EC 2.6.1.-). Catalysed by branched-chain amino acid aminotransferase: QA639_07650.
* L-Homocysteine <=> L-Methionine. 5-Methyltetrahydropteroyltri-L-glutamate + L-Homocysteine <=> Tetrahydropteroyltri-L-glutamate + L-Methionine (R04405, EC 2.1.1.14). Catalysed by 5-methyltetrahydropteroyltriglutamate--homocysteine methyltransferase: QA639_27335, metE (QA639_34605).
* D-Glycerate <=> 2-Phospho-D-glycerate. D-Glycerate + ATP <=> 2-Phospho-D-glycerate + ADP (R08572, EC 2.7.1.165). Catalysed by glycerate 2-kinase: QA639_17485, QA639_39355.
* 2-Phospho-D-glycerate <=> Phosphoenolpyruvate. 2-Phospho-D-glycerate <=> Phosphoenolpyruvate + H2O (R00658, EC 4.2.1.11). Catalysed by enolase 1/2/3: eno (QA639_23550).
* 2-Phospho-D-glycerate <=> 3-Phospho-D-glycerate (R01518, EC 5.4.2.11). Catalysed by 2,3-bisphosphoglycerate-dependent phosphoglycerate mutase: QA639_00785.
* Ammonia <=> Carbamoyl phosphate. ATP + Ammonia + HCO3- <=> ADP + Carbamoyl phosphate + H2O (R00150, EC 2.7.2.2). Catalysed by carbamate kinase: arcC (QA639_10165).
* Ammonia <=> L-Glutamine. L-Glutamine + H2O <=> L-Glutamate + Ammonia (R00256, EC 3.5.1.2, 6.3.5.5). Catalysed by glutaminase: glsA (QA639_18720), glsA (QA639_26000); carbamoyl-phosphate synthase large subunit: carB, QA639_29510; carbamoyl-phosphate synthase small subunit: carA; phosphoribosylformylglycinamidine synthase subunit PurQ / glutaminase: purQ (QA639_27920).
* L-Proline <=> (S)-1-Pyrroline-5-carboxylate. L-Proline + NAD+ <=> (S)-1-Pyrroline-5-carboxylate + NADH + H+ (R01248, EC 1.5.1.2). Catalysed by pyrroline-5-carboxylate reductase: proC (QA639_07670).
* L-Proline <=> (S)-1-Pyrroline-5-carboxylate. L-Proline + NADP+ <=> (S)-1-Pyrroline-5-carboxylate + NADPH + H+ (R01251, EC 1.5.1.2). Catalysed by pyrroline-5-carboxylate reductase: proC.
* L-Proline <=> (S)-1-Pyrroline-5-carboxylate. L-Proline + Quinone <=> (S)-1-Pyrroline-5-carboxylate + Hydroquinone (R01253, EC 1.5.5.2). Catalysed by RHH-type transcriptional regulator, proline utilization regulon repressor / proline dehydrogenase / delta 1-pyrroline-5-carboxylate dehydrogenase: putA (QA639_08655).
* ATP + Glycerol <=> ADP + sn-Glycerol 3-phosphate (R00847, EC 2.7.1.30). Catalysed by glycerol kinase: glpK (QA639_04400).
* Links D-Glyceraldehyde and D-Glycerate. D-Glyceraldehyde + NAD+ + H2O <=> D-Glycerate + NADH + H+ (R01752, EC 1.2.1.3). Catalysed by aldehyde dehydrogenase (NAD+): QA639_06895, QA639_11660, QA639_12970, QA639_14560, QA639_14630.
* CDP-diacylglycerol <=> Phosphatidylserine. CDP-diacylglycerol + L-Serine <=> CMP + Phosphatidylserine (R01800, EC 2.7.8.8). Catalysed by CDP-diacylglycerol---serine O-phosphatidyltransferase: pssA (QA639_18255).
* Phosphatidylserine <=> Phosphatidylethanolamine. Phosphatidylserine <=> Phosphatidylethanolamine + CO2 (R02055, EC 4.1.1.65). Catalysed by phosphatidylserine decarboxylase: QA639_18250, asd (QA639_31545).
* Phosphatidate <=> CDP-diacylglycerol. CTP + Phosphatidate <=> Diphosphate + CDP-diacylglycerol (R01799, EC 2.7.7.41). Catalysed by phosphatidate cytidylyltransferase: QA639_23830.
* CDP-diacylglycerol <=> Phosphatidylcholine. CDP-diacylglycerol + Choline <=> CMP + Phosphatidylcholine (R05794, EC 2.7.8.24). Catalysed by phosphatidylcholine synthase: QA639_22600.
* Phosphatidate <=> 1-Acyl-sn-glycerol 3-phosphate. Phosphatidate + CoA <=> 1-Acyl-sn-glycerol 3-phosphate + Acyl-CoA (R02241, EC 2.3.1.51). Catalysed by 1-acyl-sn-glycerol-3-phosphate acyltransferase: QA639_05415.
* Phosphatidylcholine <=> 1,2-Diacyl-sn-glycerol. Phosphatidylcholine + H2O <=> 1,2-Diacyl-sn-glycerol + Choline phosphate (R01312, EC 3.1.4.3). Catalysed by phospholipase C: QA639_25320.
* 1,2-Diacyl-sn-glycerol <=> Phosphatidate. ATP + 1,2-Diacyl-sn-glycerol <=> ADP + Phosphatidate (R02240, EC 2.7.1.107). Catalysed by diacylglycerol kinase (ATP): QA639_18200.
* Links Triacylglycerol and 1,2-Diacyl-sn-glycerol. Triacylglycerol + CoA <=> 1,2-Diacyl-sn-glycerol + Acyl-CoA (R02251, EC 2.3.1.20). Catalysed by wax synthase / diacylglycerol O-acyltransferase: QA639_14865.
* Phosphatidylethanolamine <=> 1,2-Diacyl-sn-glycerol. Phosphatidylethanolamine + H2O <=> 1,2-Diacyl-sn-glycerol + Ethanolamine phosphate (R02052, EC 3.1.4.3). Catalysed by phospholipase C: QA639_25320.
* Phosphatidylethanolamine <=> Phosphatidyl-N-methylethanolamine. S-Adenosyl-L-methionine + Phosphatidylethanolamine <=> S-Adenosyl-L-homocysteine + Phosphatidyl-N-methylethanolamine (R02056, EC 2.1.1.17). Catalysed by phosphatidylethanolamine/phosphatidyl-N-methylethanolamine N-methyltransferase: QA639_00810, QA639_31560, QA639_35870.
* Phosphatidyl-N-methylethanolamine <=> Phosphatidyl-N-dimethylethanolamine. S-Adenosyl-L-methionine + Phosphatidyl-N-methylethanolamine <=> S-Adenosyl-L-homocysteine + Phosphatidyl-N-dimethylethanolamine (R03424, EC 2.1.1.71). Catalysed by phosphatidylethanolamine/phosphatidyl-N-methylethanolamine N-methyltransferase: QA639_00810, QA639_31560, QA639_35870.
* Phosphatidyl-N-dimethylethanolamine <=> Phosphatidylcholine. S-Adenosyl-L-methionine + Phosphatidyl-N-dimethylethanolamine <=> S-Adenosyl-L-homocysteine + Phosphatidylcholine (R01320, EC 2.1.1.71). Catalysed by phosphatidylethanolamine/phosphatidyl-N-methylethanolamine N-methyltransferase: QA639_00810, QA639_31560, QA639_35870.
* ADP <=> ATP. ATP + NDP <=> ADP + Nucleoside triphosphate (R00331, EC 2.7.4.6). Catalysed by nucleoside-diphosphate kinase: ndk (QA639_19725).
* L-Ornithine <=> L-Glutamate 5-semialdehyde. L-Ornithine + 2-Oxoglutarate <=> L-Glutamate 5-semialdehyde + L-Glutamate (R00667, EC 2.6.1.13). Catalysed by ornithine--oxo-acid transaminase: rocD (QA639_14755), hpnO (QA639_15520).
* L-Glutamate 5-semialdehyde <=> L-Glutamyl 5-phosphate. L-Glutamate 5-semialdehyde + Orthophosphate + NADP+ <=> L-Glutamyl 5-phosphate + NADPH + H+ (R03313, EC 1.2.1.41). Catalysed by glutamate-5-semialdehyde dehydrogenase: QA639_02225.
* N-Acetyl-L-glutamate 5-semialdehyde <=> N-Acetyl-L-glutamate 5-phosphate. N-Acetyl-L-glutamate 5-semialdehyde + Orthophosphate + NADP+ <=> N-Acetyl-L-glutamate 5-phosphate + NADPH + H+ (R03443, EC 1.2.1.38). Catalysed by N-acetyl-gamma-glutamyl-phosphate reductase: argC (QA639_20725).
* L-Ornithine <=> Putrescine. L-Ornithine <=> Putrescine + CO2 (R00670, EC 4.1.1.17). Catalysed by ornithine decarboxylase: QA639_26955, QA639_36565.
* N-Methylputrescine <=> 1-Methylpyrrolinium. N-Methylputrescine + Oxygen + H+ <=> 1-Methylpyrrolinium + Hydrogen peroxide + Ammonia (R04027, EC 1.4.3.21). Catalysed by primary-amine oxidase: QA639_17270.
* S-Adenosylmethioninamine + Putrescine <=> Spermidine. S-Adenosylmethioninamine + Putrescine <=> 5'-Methylthioadenosine + Spermidine (R01920, EC 2.5.1.16). Catalysed by spermidine synthase: QA639_32290.
* sn-Glycerol 3-phosphate <=> Glycerone phosphate. sn-Glycerol 3-phosphate + NAD+ <=> Glycerone phosphate + NADH + H+ (R00842, EC 1.1.1.94). Catalysed by glycerol-3-phosphate dehydrogenase (NAD(P)+): QA639_01405.
* sn-Glycerol 3-phosphate <=> Glycerone phosphate. sn-Glycerol 3-phosphate + NADP+ <=> Glycerone phosphate + NADPH + H+ (R00844, EC 1.1.1.94). Catalysed by glycerol-3-phosphate dehydrogenase (NAD(P)+): QA639_01405.

The pathway described above: Biosynthesis of secondary metabolites - Bradyrhizobium pachyrhizi
KEGG pathway bpah01110
